One subsystem of AGORA2 Prevotella maculosa DSM 19339 JCM 15638, a genome-scale metabolic model of Prevotella maculosa DSM 19339 JCM 15638, version 2.01: 95 reactions and 18 genes.
Reactions are grouped by the subsystem they have in other AGORA2 strains.

- 1-acyl-sn-glycerol 3-phosphate(2-) + Dodecanoyl-ACP (n-C12:0ACP) => acyl carrier protein + 1,2-didodecanoyl-sn-glycerol 3-phosphate in the cytoplasm. 1-tetradecanoyl-sn-glycerol 3-phosphate O-acyltransferase (n-C12:0) (EC 2.3.1.51), encoded by H164_RS0108760 or H164_RS0101115.
- 2-methylbutanoyl-CoA(4-) + acyl carrier protein <=> 2-methylbutanoyl-ACP,2-methylbutyryl-ACP + Coenzyme A in the cytoplasm. 2-methylbutanoyl-CoA[acyl-carrier-protein] transferase (EC 2.3.1.180), encoded by H164_RS0102300.
- 14-methyl-hexa-decanoyl-ACP + Coenzyme A <=> acyl carrier protein + fa12coa,Anteiso-C17:0 CoA Anteisoheptadecanoyl-CoA in the cytoplasm. 14-methyl-hexa-decanoyl-ACP[acyl-carrier-protein] transferase (EC 2.3.1.180), encoded by H164_RS0102300.
- 12-methyl-tetra-decanoyl-ACP + Coenzyme A <=> acyl carrier protein + fa4coa,Anteiso-C15:0 CoA Anteisopentadecanoyl-CoA in the cytoplasm. 12-methyl-tetra-decanoyl-ACP[acyl-carrier-protein] transferase (EC 2.3.1.180), encoded by H164_RS0102300.
- acyl carrier protein + isobutyryl-CoA(4-) <=> 2-methylpropionyl-ACP,isobutyryl-ACP + Coenzyme A in the cytoplasm. 2-methylpropionyl-CoA[acyl-carrier-protein] transferase (EC 2.3.1.180), encoded by H164_RS0102300.
- 14-methyl-pentadecanoyl-ACP + Coenzyme A <=> acyl carrier protein + fa6coa,Iso-C16:0 CoA Isohexadecanoyl-CoA in the cytoplasm. 14-methyl-pentadecanoyl-ACP[acyl-carrier-protein] transferase (EC 2.3.1.180), encoded by H164_RS0102300.
- 15-methyl-hexa-decanoyl-ACP + Coenzyme A <=> acyl carrier protein + fa11coa, Iso-C17:0 CoA Isoheptadecanoyl-CoA in the cytoplasm. 15-methyl-hexa-decanoyl-ACP[acyl-carrier-protein] transferase (EC 2.3.1.180), encoded by H164_RS0102300.
- 13-methyl-tetra-decanoyl-ACP + Coenzyme A <=> acyl carrier protein + fa3coa,Iso-C15:0 CoA Isopentadecanoyl-CoA in the cytoplasm. 13-methyl-tetra-decanoyl-ACP[acyl-carrier-protein] transferase (EC 2.3.1.180), encoded by H164_RS0102300.
- 12-methyl-tridecanoyl-ACP + Coenzyme A <=> acyl carrier protein + fa1coa,Iso-C14:0 CoA Isotetradecanoyl-CoA in the cytoplasm. 12-methyl-tridecanoyl-ACP[acyl-carrier-protein] transferase (EC 2.3.1.180), encoded by H164_RS0102300.
- acyl carrier protein + Isovaleryl-CoA <=> 3-methylbutanoyl-ACP,isovaleryl-ACP + Coenzyme A in the cytoplasm. 3-methylbutanoyl-CoA[acyl-carrier-protein] transferase (EC 2.3.1.180), encoded by H164_RS0102300.
- Coenzyme A + Palmitoyl-ACP (n-C16:0ACP) <=> acyl carrier protein + Palmitoyl-CoA (n-C16:0CoA) in the cytoplasm. hexadecanoyl-ACP[acyl-carrier-protein] transferase (EC 2.3.1.180), encoded by H164_RS0102300.
- Coenzyme A + Octadecanoyl-ACP (n-C18:0ACP) <=> acyl carrier protein + Stearoyl-CoA (n-C18:0CoA) in the cytoplasm. stearyl-ACP[acyl-carrier-protein] transferase (EC 2.3.1.180), encoded by H164_RS0102300.
- Coenzyme A + Myristoyl-ACP (n-C14:0ACP) <=> acyl carrier protein + Tetradecanoyl-CoA (n-C14:0CoA) in the cytoplasm. tetradecanoyl-ACP[acyl-carrier-protein] transferase (EC 2.3.1.180), encoded by H164_RS0102300.
- 1-tetradecanoyl-sn-glycerol 3-phosphate + Tetradecanoyl-CoA (n-C14:0CoA) => Coenzyme A + 1,2-ditetradecanoyl-sn-glycerol 3-phosphate in the cytoplasm. myristoyl-1-acylglycerol-3-phosphate O-acyltransferase (EC 2.3.1.51), encoded by H164_RS0108760 or H164_RS0101115.
- CTP + proton + 1,2-ditetradecanoyl-sn-glycerol 3-phosphate => CDP-1,2-ditetradecanoylglycerol + Diphosphate in the cytoplasm. CDP-diacylglycerol synthetase (n-C14:0) (EC 2.7.7.41), encoded by H164_RS0107990.
- CDP-1,2-ditetradecanoylglycerol + L-serine => CMP + proton + phosphatidylserine (ditetradecanoyl, n-C14:0) in the cytoplasm. Phosphatidylserine syntase (n-C14:0) (EC 2.7.8.8), encoded by H164_RS0100090.
- proton + phosphatidylserine (ditetradecanoyl, n-C14:0) => Carbon dioxide + phosphatidylethanolamine (ditetradecanoyl, n-C14:0) in the cytoplasm. Phosphatidylserine decarboxylase (n-C14:0) (EC 4.1.1.65), encoded by H164_RS0100095.
- 1-octadecanoyl-sn-glycerol 3-phosphate + Stearoyl-CoA (n-C18:0CoA) => Coenzyme A + 1,2-dioctadecanoyl-sn-glycerol 3-phosphate in the cytoplasm. stearoyl-1-acylglycerol-3-phosphate O-acyltransferase (EC 2.3.1.51), encoded by H164_RS0101115 or H164_RS0108760.
- CTP + proton + 1,2-dioctadecanoyl-sn-glycerol 3-phosphate => CDP-1,2-dioctadecanoylglycerol + Diphosphate in the cytoplasm. CDP-diacylglycerol synthetase (n-C18:0) (EC 2.7.7.41), encoded by H164_RS0107990.
- CDP-1,2-dioctadecanoylglycerol + Glycerol 3-phosphate => CMP + proton + Phosphatidylglycerophosphate (dioctadecanoyl, n-C18:0) in the cytoplasm. Phosphatidylglycerol synthase (n-C18:0) (EC 2.7.8.5), no gene assigned.
- Water + Phosphatidylglycerophosphate (dioctadecanoyl, n-C18:0) => Phosphatidylglycerol (dioctadecanoyl, n-C18:0) + hydrogenphosphate in the cytoplasm. phosphatidylglycerol phosphate phosphatase (n-C18:0) (EC 3.1.3.27), no gene assigned.
- 2 Phosphatidylglycerol (dioctadecanoyl, n-C18:0) <=> cardiolipin (tetraoctadecanoyl, n-C18:0) + Glycerol in the cytoplasm. stearoyl-cardiolipin synthase (EC 2.7.8.-), encoded by H164_RS0104070 or H164_RS0110515.
- 2 Phosphatidylglycerol (ditetradecanoyl, n-C14:0) <=> cardiolipin (tetratetradecanoyl, n-C14:0) + Glycerol in the cytoplasm. myristoyl-cardiolipin synthase (EC 2.7.8.-), encoded by H164_RS0104070 or H164_RS0110515.
- 2 Phosphatidylglycerol (dihexadecanoyl, n-C16:0) <=> cardiolipin (tetrahexadecanoyl, n-C16:0) + Glycerol in the cytoplasm. palmitoyl-cardiolipin synthase (EC 2.7.8.-), encoded by H164_RS0104070 or H164_RS0110515.
- 2 Phosphatidylglycerol (12-methyl-tetradecanoyl, anteiso-C15) <=> cardiolipin (12-methyl-tetradecanoyl, anteiso-C15) + Glycerol in the cytoplasm. anteisopentadecanoyl-cardiolipin synthase (EC 2.7.8.-), encoded by H164_RS0110515 or H164_RS0104070.
- 2 Phosphatidylglycerol (14-methyl-hexadecanoyl, anteiso-C17) <=> cardiolipin (14-methyl-hexadecanoyl, anteiso-C17) + Glycerol in the cytoplasm. anteisoheptadecanoyl-cardiolipin synthase (EC 2.7.8.-), encoded by H164_RS0110515 or H164_RS0104070.
- 2 Phosphatidylglycerol (12-methyltridecanoyl, iso-C14) <=> cardiolipin (12-methyl-tridecanoyl, iso-C14) + Glycerol in the cytoplasm. isotetradecanoyl-cardiolipin synthase (EC 2.7.8.-), encoded by H164_RS0110515 or H164_RS0104070.
- 2 Phosphatidylglycerol (13-methyltetradecanoyl, iso-C15) <=> cardiolipin (13-methyl-tetradecanoyl, iso-C15) + Glycerol in the cytoplasm. isopentadecanoyl-cardiolipin synthase (EC 2.7.8.-), encoded by H164_RS0104070 or H164_RS0110515.
- 2 Phosphatidylglycerol (14-methylpentadecanoyl, iso-C16) <=> cardiolipin (14-methyl-pentadecanoyl, iso-C16) + Glycerol in the cytoplasm. isohexadecanoyl-cardiolipin synthase (EC 2.7.8.-), encoded by H164_RS0104070 or H164_RS0110515.
- 2 Phosphatidylglycerol (15-methyl-hexadecanoyl, iso-C17) <=> cardiolipin (15-methyl-hexadecanoyl, iso-C17) + Glycerol in the cytoplasm. isoheptadecanoyl-cardiolipin synthase (EC 2.7.8.-), encoded by H164_RS0110515 or H164_RS0104070.
- CDP-1,2-dioctadecanoylglycerol + L-serine => CMP + proton + phosphatidylserine (dioctadecanoyl, n-C18:0) in the cytoplasm. Phosphatidylserine syntase (n-C18:0) (EC 2.7.8.8), encoded by H164_RS0100090.
- proton + phosphatidylserine (dioctadecanoyl, n-C18:0) => Carbon dioxide + phosphatidylethanolamine (dioctadecanoyl, n-C18:0) in the cytoplasm. Phosphatidylserine decarboxylase (n-C18:0) (EC 4.1.1.65), encoded by H164_RS0100095.
- 1-hexadecanoyl-sn-glycerol 3-phosphate + Palmitoyl-CoA (n-C16:0CoA) => Coenzyme A + 1,2-dihexadecanoyl-sn-glycerol 3-phosphate in the cytoplasm. palmitoyl-1-acylglycerol-3-phosphate O-acyltransferase (EC 2.3.1.51), encoded by H164_RS0108760 or H164_RS0101115.
- CTP + proton + 1,2-dihexadecanoyl-sn-glycerol 3-phosphate => CDP-1,2-dihexadecanoylglycerol + Diphosphate in the cytoplasm. CDP-diacylglycerol synthetase (n-C16:0) (EC 2.7.7.41), encoded by H164_RS0107990.
- CDP-1,2-dihexadecanoylglycerol + L-serine => CMP + proton + phosphatidylserine (dihexadecanoyl, n-C16:0) in the cytoplasm. Phosphatidylserine syntase (n-C16:0) (EC 2.7.8.8), encoded by H164_RS0100090.
- proton + phosphatidylserine (dihexadecanoyl, n-C16:0) => Carbon dioxide + phosphatidylethanolamine (dihexadecanoyl, n-C16:0) in the cytoplasm. Phosphatidylserine decarboxylase (n-C16:0) (EC 4.1.1.65), encoded by H164_RS0100095.
- 1-isotetradecanoyl-sn-glycerol 3-phosphate (12-methyl-tridecanoyl, iso-C14) + fa1coa,Iso-C14:0 CoA Isotetradecanoyl-CoA => Coenzyme A + proton + 1,2-diisotetradecanoyl-sn-glycerol 3-phosphate (12-methyl-tridecanoyl, iso-C14) in the cytoplasm. isotetradecanoyl-1-acylglycerol-3-phosphate O-acyltransferase (EC 2.3.1.51), encoded by H164_RS0108760 or H164_RS0101115.
- CTP + proton + 1,2-diisotetradecanoyl-sn-glycerol 3-phosphate (12-methyl-tridecanoyl, iso-C14) => CDP-1,2-diisotetradecanoylglycerol (12-methyl-tridecanoyl, iso-C14) + Diphosphate in the cytoplasm. isotetradecanoyl-phosphatidate cytidylyltransferase (EC 2.7.7.41), encoded by H164_RS0107990.
- CDP-1,2-diisotetradecanoylglycerol (12-methyl-tridecanoyl, iso-C14) + L-serine => CMP + proton + Phosphatidylserine (12-methyl-tridecanoyl, iso-C14) in the cytoplasm. isotetradecanoyl-CDPdiacylglycerol-serine O-phosphatidyltransferase (EC 2.7.8.8), encoded by H164_RS0100090.
- proton + Phosphatidylserine (12-methyl-tridecanoyl, iso-C14) => Carbon dioxide + Phosphatidylethanolamine (12-methyl-tridecanoyl, iso-C14) in the cytoplasm. isotetradecanoyl-phosphatidylserine decarboxylase (EC 4.1.1.65), encoded by H164_RS0100095.
- 1-isopentadecanoyl-sn-glycerol 3-phosphate (13-methyl-tetradecanoyl, iso-C15) + fa3coa,Iso-C15:0 CoA Isopentadecanoyl-CoA => Coenzyme A + proton + 1,2-diisopentadecanoyl-sn-glycerol 3-phosphate (13-methyl-tetradecanoyl, iso-C15) in the cytoplasm. isopentadecanoyl-1-acylglycerol-3-phosphate O-acyltransferase (EC 2.3.1.51), encoded by H164_RS0108760 or H164_RS0101115.
- CTP + proton + 1,2-diisopentadecanoyl-sn-glycerol 3-phosphate (13-methyl-tetradecanoyl, iso-C15) => CDP-1,2-diisopentadecanoylglycerol (13-methyl-tetradecanoyl, iso-C15) + Diphosphate in the cytoplasm. isopentadecanoyl-phosphatidate cytidylyltransferase (EC 2.7.7.41), encoded by H164_RS0107990.
- CDP-1,2-diisopentadecanoylglycerol (13-methyl-tetradecanoyl, iso-C15) + L-serine => CMP + proton + Phosphatidylserine (13-methyl-tetradecanoyl, iso-C15) in the cytoplasm. isopentadecanoyl-CDPdiacylglycerol-serine O-phosphatidyltransferase (EC 2.7.8.8), encoded by H164_RS0100090.
- proton + Phosphatidylserine (13-methyl-tetradecanoyl, iso-C15) => Carbon dioxide + Phosphatidylethanolamine (13-methyl-tetradecanoyl, iso-C15) in the cytoplasm. isopentadecanoyl-phosphatidylserine decarboxylase (EC 4.1.1.65), encoded by H164_RS0100095.
- 1-isoheptadecanoyl-sn-glycerol 3-phosphate (15-methyl-hexadecanoyl, iso-C17) + fa11coa, Iso-C17:0 CoA Isoheptadecanoyl-CoA => Coenzyme A + 1,2-diisoheptadecanoyl-sn-glycerol 3-phosphate (15-methyl-hexadecanoyl, iso-C17) in the cytoplasm. isoheptadecanoyl-1-acylglycerol-3-phosphate O-acyltransferase (EC 2.3.1.51), encoded by H164_RS0101115 or H164_RS0108760.
- CTP + proton + 1,2-diisoheptadecanoyl-sn-glycerol 3-phosphate (15-methyl-hexadecanoyl, iso-C17) => CDP-1,2-diisoheptadecanoylglycerol (15-methyl-hexadecanoyl, iso-C17) + Diphosphate in the cytoplasm. isoheptadecanoyl-phosphatidate cytidylyltransferase (EC 2.7.7.41), encoded by H164_RS0107990.
- CDP-1,2-diisoheptadecanoylglycerol (15-methyl-hexadecanoyl, iso-C17) + Glycerol 3-phosphate => CMP + proton + Phosphatidylglycerophosphate (15-methyl-hexadecanoyl, iso-C17) in the cytoplasm. isoheptadecanoyl-CDPdiacylglycerolsn-glycerol-3-phosphate 3-phosphatidyltransferase (EC 2.7.8.5), no gene assigned.
- Water + Phosphatidylglycerophosphate (15-methyl-hexadecanoyl, iso-C17) => Phosphatidylglycerol (15-methyl-hexadecanoyl, iso-C17) + hydrogenphosphate in the cytoplasm. isoheptadecanoyl-Phosphatidylglycerophosphate phosphohydrolase (EC 3.1.3.27), no gene assigned.
- CDP-1,2-diisoheptadecanoylglycerol (15-methyl-hexadecanoyl, iso-C17) + L-serine => CMP + proton + Phosphatidylserine (15-methyl-hexadecanoyl, iso-C17) in the cytoplasm. isoheptadecanoyl-CDPdiacylglycerol-serine O-phosphatidyltransferase (EC 2.7.8.8), encoded by H164_RS0100090.
- proton + Phosphatidylserine (15-methyl-hexadecanoyl, iso-C17) => Carbon dioxide + Phosphatidylethanolamine (15-methyl-hexadecanoyl, iso-C17) in the cytoplasm. isoheptadecanoyl-phosphatidylserine decarboxylase (EC 4.1.1.65), encoded by H164_RS0100095.
- Glycerol 3-phosphate + fa11coa, Iso-C17:0 CoA Isoheptadecanoyl-CoA => 1-isoheptadecanoyl-sn-glycerol 3-phosphate (15-methyl-hexadecanoyl, iso-C17) + Coenzyme A in the cytoplasm. isoheptadecanoyl-glycerol-3-phosphate O-acyltransferase (EC 2.3.1.15), no gene assigned.
- 1-isohexadecanoyl-sn-glycerol 3-phosphate (14-methyl-pentadecanoyl, iso-C16) + fa6coa,Iso-C16:0 CoA Isohexadecanoyl-CoA => Coenzyme A + proton + 1,2-diisohexadecanoyl-sn-glycerol 3-phosphate (14-methyl-pentadecanoyl, iso-C16) in the cytoplasm. isohexadecanoyl-1-acylglycerol-3-phosphate O-acyltransferase (EC 2.3.1.51), encoded by H164_RS0108760 or H164_RS0101115.
- CTP + proton + 1,2-diisohexadecanoyl-sn-glycerol 3-phosphate (14-methyl-pentadecanoyl, iso-C16) => CDP-1,2-diisohexadecanoylglycerol (14-methyl-pentadecanoyl, iso-C16) + Diphosphate in the cytoplasm. isohexadecanoyl-phosphatidate cytidylyltransferase (EC 2.7.7.41), encoded by H164_RS0107990.
- CDP-1,2-diisohexadecanoylglycerol (14-methyl-pentadecanoyl, iso-C16) + L-serine => CMP + proton + Phosphatidylserine (14-methyl-pentadecanoyl, iso-C16) in the cytoplasm. isohexadecanoyl-CDPdiacylglycerol-serine O-phosphatidyltransferase (EC 2.7.8.8), encoded by H164_RS0100090.
- proton + Phosphatidylserine (14-methyl-pentadecanoyl, iso-C16) => Carbon dioxide + Phosphatidylethanolamine (14-methyl-pentadecanoyl, iso-C16) in the cytoplasm. isohexadecanoyl-phosphatidylserine decarboxylase (EC 4.1.1.65), encoded by H164_RS0100095.
- 1-anteisopentadecanoyl-sn-glycerol 3-phosphate (12-methyl-tetradecanoyl, anteiso-C15) + fa4coa,Anteiso-C15:0 CoA Anteisopentadecanoyl-CoA => Coenzyme A + proton + 1,2-dianteisopentadecanoyl-sn-glycerol 3-phosphate (12-methyl-tetradecanoyl, anteiso-C15) in the cytoplasm. anteisopentadecanoyl-1-acylglycerol-3-phosphate O-acyltransferase (EC 2.3.1.51), encoded by H164_RS0108760 or H164_RS0101115.
- CTP + proton + 1,2-dianteisopentadecanoyl-sn-glycerol 3-phosphate (12-methyl-tetradecanoyl, anteiso-C15) => CDP-1,2-dianteisopentadecanoylglycerol (12-methyl-tetradecanoyl, anteiso-C15) + Diphosphate in the cytoplasm. anteisopentadecanoyl-phosphatidate cytidylyltransferase (EC 2.7.7.41), encoded by H164_RS0107990.
- CDP-1,2-dianteisopentadecanoylglycerol (12-methyl-tetradecanoyl, anteiso-C15) + L-serine => CMP + proton + Phosphatidylserine (12-methyl-tetradecanoyl, anteiso-C15) in the cytoplasm. anteisopentadecanoyl-CDPdiacylglycerol-serine O-phosphatidyltransferase (EC 2.7.8.8), encoded by H164_RS0100090.
- proton + Phosphatidylserine (12-methyl-tetradecanoyl, anteiso-C15) => Carbon dioxide + Phosphatidylethanolamine (12-methyl-tetradecanoyl, anteiso-C15) in the cytoplasm. anteisopentadecanoyl-phosphatidylserine decarboxylase (EC 4.1.1.65), encoded by H164_RS0100095.
- 1-anteisoheptadecanoyl-sn-glycerol 3-phosphate (14-methyl-hexadecanoyl, anteiso-C17) + fa12coa,Anteiso-C17:0 CoA Anteisoheptadecanoyl-CoA => Coenzyme A + 1,2-dianteisoheptadecanoyl-sn-glycerol 3-phosphate (14-methyl-hexadecanoyl, anteiso-C17) in the cytoplasm. anteisoheptadecanoyl-1-acylglycerol-3-phosphate O-acyltransferase (EC 2.3.1.51), encoded by H164_RS0101115 or H164_RS0108760.
- CTP + proton + 1,2-dianteisoheptadecanoyl-sn-glycerol 3-phosphate (14-methyl-hexadecanoyl, anteiso-C17) => CDP-1,2-dianteisoheptadecanoylglycerol (14-methyl-hexadecanoyl, anteiso-C17) + Diphosphate in the cytoplasm. anteisoheptadecanoyl-phosphatidate cytidylyltransferase (EC 2.7.7.41), encoded by H164_RS0107990.
- CDP-1,2-dianteisoheptadecanoylglycerol (14-methyl-hexadecanoyl, anteiso-C17) + Glycerol 3-phosphate => CMP + proton + Phosphatidylglycerophosphate (14-methyl-hexadecanoyl, anteiso-C17) in the cytoplasm. anteisoheptadecanoyl-CDPdiacylglycerolsn-glycerol-3-phosphate 3-phosphatidyltransferase (EC 2.7.8.5), no gene assigned.
- Water + Phosphatidylglycerophosphate (14-methyl-hexadecanoyl, anteiso-C17) => Phosphatidylglycerol (14-methyl-hexadecanoyl, anteiso-C17) + hydrogenphosphate in the cytoplasm. anteisoheptadecanoyl-Phosphatidylglycerophosphate phosphohydrolase (EC 3.1.3.27), no gene assigned.
- CDP-1,2-dianteisoheptadecanoylglycerol (14-methyl-hexadecanoyl, anteiso-C17) + L-serine => CMP + proton + Phosphatidylserine (14-methyl-hexadecanoyl, anteiso-C17) in the cytoplasm. anteisoheptadecanoyl-CDPdiacylglycerol-serine O-phosphatidyltransferase (EC 2.7.8.8), encoded by H164_RS0100090.
- proton + Phosphatidylserine (14-methyl-hexadecanoyl, anteiso-C17) => Carbon dioxide + Phosphatidylethanolamine (14-methyl-hexadecanoyl, anteiso-C17) in the cytoplasm. anteisoheptadecanoyl-phosphatidylserine decarboxylase (EC 4.1.1.65), encoded by H164_RS0100095.
- fa12coa,Anteiso-C17:0 CoA Anteisoheptadecanoyl-CoA + Glycerol 3-phosphate => 1-anteisoheptadecanoyl-sn-glycerol 3-phosphate (14-methyl-hexadecanoyl, anteiso-C17) + Coenzyme A in the cytoplasm. anteisoheptadecanoyl-glycerol-3-phosphate O-acyltransferase (EC 2.3.1.15), no gene assigned.
- CTP + proton + 1,2-didodecanoyl-sn-glycerol 3-phosphate => CDP-1,2-didodecanoylglycerol + Diphosphate in the cytoplasm. CDP-diacylglycerol synthetase (n-C12:0) (EC 2.7.7.41), encoded by H164_RS0107990.
- CDP-1,2-didodecanoylglycerol + L-serine => CMP + proton + phosphatidylserine (didodecanoyl, n-C12:0) in the cytoplasm. Phosphatidylserine syntase (n-C12:0) (EC 2.7.8.8), encoded by H164_RS0100090.
- proton + phosphatidylserine (didodecanoyl, n-C12:0) => Carbon dioxide + phosphatidylethanolamine (didodecanoyl, n-C12:0) in the cytoplasm. Phosphatidylserine decarboxylase (n-C12:0) (EC 4.1.1.65), encoded by H164_RS0100095.
- 1-tetradecanoyl-sn-glycerol 3-phosphate + Myristoyl-ACP (n-C14:0ACP) => acyl carrier protein + 1,2-ditetradecanoyl-sn-glycerol 3-phosphate in the cytoplasm. 1-tetradecanoyl-sn-glycerol 3-phosphate O-acyltransferase (n-C14:0) (EC 2.3.1.51), encoded by H164_RS0101115 or H164_RS0108760.
- 1-tetradec-7-enoyl-sn-glycerol 3-phosphate + cis-tetradec-7-enoyl-[acyl-carrier protein] (n-C14:1) => acyl carrier protein + 1,2-ditetradec-7-enoyl-sn-glycerol 3-phosphate in the cytoplasm. 1-tetradec-7-enoyl-sn-glycerol 3-phosphate O-acyltransferase (n-C14:1) (EC 2.3.1.51), encoded by H164_RS0108760 or H164_RS0101115.
- CTP + proton + 1,2-ditetradec-7-enoyl-sn-glycerol 3-phosphate => CDP-1,2-ditetradec-7-enoylglycerol + Diphosphate in the cytoplasm. CDP-diacylglycerol synthetase (n-C14:1) (EC 2.7.7.41), encoded by H164_RS0107990.
- CDP-1,2-ditetradec-7-enoylglycerol + L-serine => CMP + proton + phosphatidylserine (ditetradec-7-enoyl, n-C14:1) in the cytoplasm. Phosphatidylserine syntase (n-C14:1) (EC 2.7.8.8), encoded by H164_RS0100090.
- proton + phosphatidylserine (ditetradec-7-enoyl, n-C14:1) => Carbon dioxide + phosphatidylethanolamine (ditetradec-7-enoyl, n-C14:1) in the cytoplasm. Phosphatidylserine decarboxylase (n-C14:1) (EC 4.1.1.65), encoded by H164_RS0100095.
- 1-hexadecanoyl-sn-glycerol 3-phosphate + Palmitoyl-ACP (n-C16:0ACP) => acyl carrier protein + 1,2-dihexadecanoyl-sn-glycerol 3-phosphate in the cytoplasm. 1-hexadecanoyl-sn-glycerol 3-phosphate O-acyltransferase (n-C16:0) (EC 2.3.1.51), encoded by H164_RS0101115 or H164_RS0108760.
- 1-hexadec-9-enoyl-sn-glycerol 3-phosphate + cis-hexadec-9-enoyl-[acyl-carrier protein] (n-C16:1) => acyl carrier protein + 1,2-dihexadec-9-enoyl-sn-glycerol 3-phosphate in the cytoplasm. 1-hexadec-7-enoyl-sn-glycerol 3-phosphate O-acyltransferase (n-C16:1) (EC 2.3.1.51), encoded by H164_RS0108760 or H164_RS0101115.
- CTP + proton + 1,2-dihexadec-9-enoyl-sn-glycerol 3-phosphate => CDP-1,2-dihexadec-9-enoylglycerol + Diphosphate in the cytoplasm. CDP-diacylglycerol synthetase (n-C16:1) (EC 2.7.7.41), encoded by H164_RS0107990.
- CDP-1,2-dihexadec-9-enoylglycerol + L-serine => CMP + proton + phosphatidylserine (dihexadec-9-enoyl, n-C16:1) in the cytoplasm. Phosphatidylserine syntase (n-C16:1) (EC 2.7.8.8), encoded by H164_RS0100090.
- proton + phosphatidylserine (dihexadec-9-enoyl, n-C16:1) => Carbon dioxide + phosphatidylethanolamine (dihexadec-9enoyl, n-C16:1) in the cytoplasm. Phosphatidylserine decarboxylase (n-C16:1) (EC 4.1.1.65), encoded by H164_RS0100095.
- 1-octadecanoyl-sn-glycerol 3-phosphate + Octadecanoyl-ACP (n-C18:0ACP) => acyl carrier protein + 1,2-dioctadecanoyl-sn-glycerol 3-phosphate in the cytoplasm. 1-octadecanoyl-sn-glycerol 3-phosphate O-acyltransferase (n-C18:0) (EC 2.3.1.51), encoded by H164_RS0108760 or H164_RS0101115.
- 1-octadec-11-enoyl-sn-glycerol 3-phosphate + cis-octadec-11-enoyl-[acyl-carrier protein] (n-C18:1) => acyl carrier protein + 1,2-dioctadec-11-enoyl-sn-glycerol 3-phosphate in the cytoplasm. 1-octadec-7-enoyl-sn-glycerol 3-phosphate O-acyltransferase (n-C18:1) (EC 2.3.1.51), encoded by H164_RS0101115 or H164_RS0108760.
- CTP + proton + 1,2-dioctadec-11-enoyl-sn-glycerol 3-phosphate => CDP-1,2-dioctadec-11-enoylglycerol + Diphosphate in the cytoplasm. CDP-diacylglycerol synthetase (n-C18:1) (EC 2.7.7.41), encoded by H164_RS0107990.
- CDP-1,2-dioctadec-11-enoylglycerol + L-serine => CMP + proton + phosphatidylserine (dioctadec-11-enoyl, n-C18:1) in the cytoplasm. Phosphatidylserine syntase (n-C18:1) (EC 2.7.8.8), encoded by H164_RS0100090.
- proton + phosphatidylserine (dioctadec-11-enoyl, n-C18:1) => Carbon dioxide + phosphatidylethanolamine (dioctadec-11-enoyl, n-C18:1) in the cytoplasm. Phosphatidylserine decarboxylase (n-C18:1) (EC 4.1.1.65), encoded by H164_RS0100095.
- 1,2-Diacyl-sn-glycerol (dioctadecanoyl, n-C18:0) + ATP => ADP + proton + 1,2-dioctadecanoyl-sn-glycerol 3-phosphate in the cytoplasm. diacylglycerol kinase (n-C18:0) (EC 2.7.1.107), no gene assigned.
- sn-Glycero-3-phosphocholine + Water => Choline + Glycerol 3-phosphate + proton in the cytoplasm. Glycerophosphodiester Phosphodiesterase (Glycerophosphocholine) (EC 3.1.4.2, 3.1.4.46), encoded by H164_RS0104330 or H164_RS0109195 or H164_RS0109890 or H164_RS0109570 or H164_RS0109565.
- Glycerol 3-phosphate + Nicotinamide adenine dinucleotide <=> Dihydroxyacetone phosphate + proton + Nicotinamide adenine dinucleotide - reduced in the cytoplasm. Glycerol-3-Phosphate Dehydrogenase (NAD) (EC 1.1.1.94), encoded by H164_RS0107215.
- Dihydroxyacetone phosphate + Water => glycerone + hydrogenphosphate in the cytoplasm. Alkaline Phosphatase (EC 3.1.3.1), encoded by H164_RS0108260 or H164_RS0102380.
- Glycerol 3-phosphate + Nicotinamide adenine dinucleotide phosphate => Dihydroxyacetone phosphate + proton + Nicotinamide adenine dinucleotide phosphate - reduced in the cytoplasm. glycerol-3-phosphate dehydrogenase (NADP) (EC 1.1.1.94), encoded by H164_RS0107215.
- Glycerol 3-phosphate + Ubiquinone-8 => Dihydroxyacetone phosphate + Ubiquinol-8 in the cytoplasm. glycerol-3-phosphate dehydrogenase (ubiquinone-8) (EC 1.1.99.5), encoded by H164_RS0111710 and H164_RS0111715.
- Glycerol 3-phosphate + Menaquinone 8 => Dihydroxyacetone phosphate + Menaquinol 8 in the cytoplasm. glycerol-3-phosphate dehydrogenase (menaquinone-8) (EC 1.1.99.5), encoded by H164_RS0111715 and H164_RS0111710.
- 2-Demethylmenaquinone 8 + Glycerol 3-phosphate => 2-Demethylmenaquinol 8 + Dihydroxyacetone phosphate in the cytoplasm. glycerol-3-phosphate dehydrogenase (demethylmenaquinone-8) (EC 1.1.99.5), encoded by H164_RS0111715 and H164_RS0111710.
- Flavin adenine dinucleotide oxidized + Glycerol 3-phosphate => Dihydroxyacetone phosphate + Flavin adenine dinucleotide reduced in the cytoplasm. glycerol 3 phosphate dehydrogenase FAD irreversible, encoded by H164_RS0111715 or H164_RS0111710.
- sn-Glycero-3-phosphoethanolamine + Water => Ethanolamine + Glycerol 3-phosphate + proton in the cytoplasm. Glycerophosphodiester phosphodiesterase (Glycerophosphoethanolamine) (EC 3.1.4.46), encoded by H164_RS0109195 or H164_RS0104330 or H164_RS0109570 or H164_RS0109565 or H164_RS0109890.
- Glycerophosphoglycerol + Water => Glycerol 3-phosphate + Glycerol + proton in the cytoplasm. Glycerophosphodiester phosphodiesterase (Glycerophosphoglycerol) (EC 3.1.4.46), encoded by H164_RS0109195 or H164_RS0104330 or H164_RS0109570 or H164_RS0109565 or H164_RS0109890.

Genes: H164_RS0102300, H164_RS0108760, H164_RS0101115, H164_RS0108260, H164_RS0102380, H164_RS0104070, H164_RS0110515, H164_RS0107990, H164_RS0107215, H164_RS0111710, H164_RS0111715, H164_RS0104330, H164_RS0109195, H164_RS0109890, H164_RS0109570, H164_RS0109565, H164_RS0100095, H164_RS0100090

Subsystem: Glycerophospholipid metabolism